TETRAHYDROBIOPTERIN METABOLISM in Prevotella melaninogenica ATCC 25845
Subsystem of Prevotella melaninogenica ATCC 25845 (cgj-tang/MAMBO_MCMC_run), a genome-scale metabolic model of Prevotella melaninogenica ATCC 25845. It holds 3 reactions and 1 gene.
The model file names no subsystems; reactions are grouped by the subsystem or pathway that their identifiers have in BiGG, VMH, KEGG or MetaCyc, so a group may be only a fragment of its pathway.

1. GTP 7,8-8,9-dihydrolase Folate biosynthesis EC:3.5.4.16
   GTP + H2O -> Formamidopyrimidine nucleoside triphosphate  (cytosol)
   Genes: g.2241.peg.1395 [g522]

2. 2-Amino-4-hydroxy-6-(erythro-1,2,3-trihydroxypropyl) dihydropteridine triphosphate 7,8-8,9-dihydrolase Folate biosynthesis EC:3.5.4.16
   7,8-dihydroneopterin 3'-triphosphate(4-) + H2O -> 2,5-Diamino-6-(5-triphosphoryl-3,4-trihydroxy-2-oxopentyl)- amino-4-oxopyrimidine  (cytosol)
   Genes: g.2241.peg.1395 [g522]

3. GTP 7,8-8,9-dihydrolase Folate biosynthesis EC:3.5.4.16
   2,5-Diaminopyrimidine nucleoside triphosphate -> 2,5-Diamino-6-(5-triphosphoryl-3,4-trihydroxy-2-oxopentyl)- amino-4-oxopyrimidine  (cytosol)
   Genes: g.2241.peg.1395 [g522]